A KEGG organism pathway
Organism: Candidatus Pelagisphaera phototrophica (Prokaryotes > Bacteria > Verrucomicrobiota > Pelagisphaera)
Derived from the reference map by orthology, which does not show that the pathway is active here.

Reaction sequence 1
Step 1: beta-D-Glucose 6-phosphate <=> D-Glucono-1,5-lactone 6-phosphate. beta-D-Glucose 6-phosphate + NADP+ <=> D-Glucono-1,5-lactone 6-phosphate + NADPH + H+ (R02736, EC 1.1.1.363, 1.1.1.49). Catalysed by glucose-6-phosphate 1-dehydrogenase: zwf (GA004_15030). Alternatively: beta-D-Glucose 6-phosphate + NAD+ <=> D-Glucono-1,5-lactone 6-phosphate + NADH + H+ (R10907, EC 1.1.1.363). Catalysed by glucose-6-phosphate 1-dehydrogenase: zwf.
Step 2: D-Glucono-1,5-lactone 6-phosphate <=> 6-Phospho-D-gluconate. D-Glucono-1,5-lactone 6-phosphate + H2O <=> 6-Phospho-D-gluconate (R02035, EC 3.1.1.31). Catalysed by 6-phosphogluconolactonase: GA004_08755, GA004_09410, GA004_09665.
Step 3: 6-Phospho-D-gluconate <=> D-Ribulose 5-phosphate. 6-Phospho-D-gluconate + NADP+ <=> D-Ribulose 5-phosphate + CO2 + NADPH + H+ (R01528, EC 1.1.1.44). Catalysed by 6-phosphogluconate dehydrogenase: gndA (GA004_02140). Alternatively: 6-Phospho-D-gluconate + NAD+ <=> D-Ribulose 5-phosphate + CO2 + NADH + H+ (R10221, EC 1.1.1.343). Catalysed by 6-phosphogluconate dehydrogenase: gndA.
Step 4: D-Ribulose 5-phosphate <=> D-Xylulose 5-phosphate (R01529, EC 5.1.3.1). Catalysed by ribulose-phosphate 3-epimerase: rpe (GA004_14555).
Step 5: From the product of step 3: D-Ribulose 5-phosphate <=> D-Ribose 5-phosphate. D-Ribose 5-phosphate <=> D-Ribulose 5-phosphate (R01056, EC 5.3.1.6). Catalysed by ribose 5-phosphate isomerase B: rpiB (GA004_17950).
Step 6: D-Ribose 5-phosphate + D-Xylulose 5-phosphate <=> Sedoheptulose 7-phosphate + D-Glyceraldehyde 3-phosphate. Sedoheptulose 7-phosphate + D-Glyceraldehyde 3-phosphate <=> D-Ribose 5-phosphate + D-Xylulose 5-phosphate (R01641, EC 2.2.1.1). Catalysed by transketolase: tkt (GA004_15985).
Step 7: Sedoheptulose 7-phosphate + D-Glyceraldehyde 3-phosphate <=> D-Erythrose 4-phosphate + D-Fructose 6-phosphate (R08575, EC 2.2.1.2). Catalysed by transaldolase: tal (GA004_01895).
Step 8: D-Erythrose 4-phosphate + D-Xylulose 5-phosphate <=> D-Fructose 6-phosphate + D-Glyceraldehyde 3-phosphate. D-Fructose 6-phosphate + D-Glyceraldehyde 3-phosphate <=> D-Erythrose 4-phosphate + D-Xylulose 5-phosphate (R01067, EC 2.2.1.1). Catalysed by transketolase: tkt.
Step 9: D-Fructose 6-phosphate <=> alpha-D-Glucose 6-phosphate. alpha-D-Glucose 6-phosphate <=> D-Fructose 6-phosphate (R13199, EC 5.3.1.9). Catalysed by glucose-6-phosphate isomerase: GA004_08565.
Step 10: alpha-D-Glucose 6-phosphate <=> beta-D-Glucose 6-phosphate (R02739, EC 5.3.1.9). Catalysed by glucose-6-phosphate isomerase: GA004_08565.

Reaction sequence 2
Step 1: Sulfate <=> Adenylyl sulfate. ATP + Sulfate <=> Diphosphate + Adenylyl sulfate (R00529, EC 2.7.7.4). Catalysed by sulfate adenylyltransferase subunit 1: GA004_12115; sulfate adenylyltransferase subunit 2: cysD (GA004_12120).
Step 2: Adenylyl sulfate <=> 3'-Phosphoadenylyl sulfate. ATP + Adenylyl sulfate <=> ADP + 3'-Phosphoadenylyl sulfate (R00509, EC 2.7.1.25). Catalysed by adenylylsulfate kinase: cysC (GA004_09485).
Step 3: 3'-Phosphoadenylyl sulfate <=> Sulfite. Thioredoxin + 3'-Phosphoadenylyl sulfate <=> Thioredoxin disulfide + Sulfite + Adenosine 3',5'-bisphosphate (R02021, EC 1.8.4.8). Catalysed by phosphoadenosine phosphosulfate reductase: GA004_06080.
Step 4: Sulfite <=> Hydrogen sulfide. Hydrogen sulfide + 3 NADP+ + 3 H2O <=> Sulfite + 3 NADPH + 3 H+ (R00858, EC 1.8.1.2). Catalysed by sulfite reductase (NADPH) flavoprotein alpha-component: GA004_01480, GA004_04195; sulfite reductase (NADPH) hemoprotein beta-component: cysI (GA004_04190).

Reaction sequence 3 (genes listed for only part of it)
Step 1: Acetyl-CoA <=> Pyruvate. 2 Reduced ferredoxin + Acetyl-CoA + CO2 + 2 H+ <=> 2 Oxidized ferredoxin + Pyruvate + CoA (R01196, EC 1.2.7.11). Catalysed by 2-oxoglutarate/2-oxoacid ferredoxin oxidoreductase subunit alpha: GA004_03015; 2-oxoglutarate/2-oxoacid ferredoxin oxidoreductase subunit beta: GA004_03020.
Step 2: Pyruvate <=> Phosphoenolpyruvate. ATP + Pyruvate + Orthophosphate <=> AMP + Phosphoenolpyruvate + Diphosphate (R00206, EC 2.7.9.1). Catalysed by pyruvate, orthophosphate dikinase: ppdK (GA004_12450).
Step 3: Phosphoenolpyruvate <=> Oxaloacetate. Reaction R00345. No gene is listed for this step.
- Alternative to steps 2-3: Pyruvate <=> Oxaloacetate. ATP + Pyruvate + HCO3- <=> ADP + Orthophosphate + Oxaloacetate (R00344, EC 6.4.1.1). Catalysed by pyruvate carboxylase: GA004_11595.
Step 4: Oxaloacetate <=> (S)-Malate. (S)-Malate + NAD+ <=> Oxaloacetate + NADH + H+ (R00342, EC 1.1.1.37). Catalysed by malate dehydrogenase: GA004_02870.
Step 5: (S)-Malate <=> Fumarate. (S)-Malate <=> Fumarate + H2O (R01082, EC 4.2.1.2). Catalysed by fumarate hydratase, class I: GA004_06065.
Step 6: Fumarate <=> Succinate. Quinone + Succinate <=> Hydroquinone + Fumarate (R02164, EC 1.3.5.1). Catalysed by succinate dehydrogenase flavoprotein subunit: GA004_01220; succinate dehydrogenase iron-sulfur subunit: GA004_01215; succinate dehydrogenase cytochrome b subunit: GA004_01225.
Step 7: Succinate <=> Succinyl-CoA. ATP + Succinate + CoA <=> ADP + Orthophosphate + Succinyl-CoA (R00405, EC 6.2.1.5). Catalysed by succinyl-CoA synthetase alpha subunit: sucD (GA004_02625); succinyl-CoA synthetase beta subunit: sucC (GA004_02620).
Step 8: Succinyl-CoA <=> 2-Oxoglutarate. 2 Reduced ferredoxin + Succinyl-CoA + CO2 + 2 H+ <=> 2 Oxidized ferredoxin + 2-Oxoglutarate + CoA (R01197, EC 1.2.7.11, 1.2.7.3). Catalysed by 2-oxoglutarate/2-oxoacid ferredoxin oxidoreductase subunit alpha: GA004_03015; 2-oxoglutarate/2-oxoacid ferredoxin oxidoreductase subunit beta: GA004_03020.
Step 9: 2-Oxoglutarate <=> Isocitrate. Isocitrate + NADP+ <=> 2-Oxoglutarate + CO2 + NADPH + H+ (R00267, EC 1.1.1.42). Catalysed by isocitrate dehydrogenase: GA004_17350.
Step 10: Isocitrate <=> cis-Aconitate. Isocitrate <=> cis-Aconitate + H2O (R01900, EC 4.2.1.3). Catalysed by aconitate hydratase 2 / 2-methylisocitrate dehydratase: GA004_14665.
Step 11: cis-Aconitate <=> Citrate. Citrate <=> cis-Aconitate + H2O (R01325, EC 4.2.1.3). Catalysed by aconitate hydratase 2 / 2-methylisocitrate dehydratase: GA004_14665.
Step 12: Citrate <=> (3S)-Citryl-CoA. Reaction R01322. No gene is listed for this step.
Step 13: (3S)-Citryl-CoA <=> Oxaloacetate + Acetyl-CoA. Reaction R00354. No gene is listed for this step.

Reaction sequence 4 (genes listed for only part of it)
Step 1: CO2 + D-Ribulose 1,5-bisphosphate <=> 3-Phospho-D-glycerate. Reaction R00024. No gene is listed for this step.
Step 2: 3-Phospho-D-glycerate <=> 3-Phospho-D-glyceroyl phosphate. ATP + 3-Phospho-D-glycerate <=> ADP + 3-Phospho-D-glyceroyl phosphate (R01512, EC 2.7.2.3). Catalysed by phosphoglycerate kinase: GA004_04140.
Step 3: 3-Phospho-D-glyceroyl phosphate <=> D-Glyceraldehyde 3-phosphate. D-Glyceraldehyde 3-phosphate + Orthophosphate + NAD+ <=> 3-Phospho-D-glyceroyl phosphate + NADH + H+ (R01061, EC 1.2.1.12). Catalysed by glyceraldehyde 3-phosphate dehydrogenase (phosphorylating): gap (GA004_04135).
Step 4: D-Glyceraldehyde 3-phosphate <=> Glycerone phosphate (R01015, EC 5.3.1.1). Catalysed by triosephosphate isomerase (TIM): tpiA (GA004_04145).
Step 5: D-Glyceraldehyde 3-phosphate + Glycerone phosphate <=> D-Fructose 1,6-bisphosphate. D-Fructose 1,6-bisphosphate <=> Glycerone phosphate + D-Glyceraldehyde 3-phosphate (R01068, EC 4.1.2.13). Catalysed by fructose-bisphosphate aldolase, class II: fbaA (GA004_17450); fructose-bisphosphate aldolase, class I: GA004_09425.
Step 6: D-Fructose 1,6-bisphosphate <=> D-Fructose 6-phosphate. Reaction R00762. No gene is listed for this step.
Step 7: D-Fructose 6-phosphate + D-Glyceraldehyde 3-phosphate <=> D-Erythrose 4-phosphate + D-Xylulose 5-phosphate. Reaction R01067 (tkt), as in step 8 of reaction sequence 1.
Step 8: D-Erythrose 4-phosphate + Glycerone phosphate <=> Sedoheptulose 1,7-bisphosphate. Sedoheptulose 1,7-bisphosphate <=> Glycerone phosphate + D-Erythrose 4-phosphate (R01829, EC 4.1.2.13). Catalysed by fructose-bisphosphate aldolase, class II: fbaA; fructose-bisphosphate aldolase, class I: GA004_09425.
Step 9: From the product of step 7: D-Erythrose 4-phosphate + D-Fructose 6-phosphate <=> Sedoheptulose 7-phosphate + D-Glyceraldehyde 3-phosphate. Reaction R08575 (tal), as in step 7 of reaction sequence 1.
Step 10: From the product of step 8: Sedoheptulose 1,7-bisphosphate <=> Sedoheptulose 7-phosphate. Reaction R01845. No gene is listed for this step.
Step 11: Sedoheptulose 7-phosphate + D-Glyceraldehyde 3-phosphate <=> D-Ribose 5-phosphate + D-Xylulose 5-phosphate. Reaction R01641 (tkt), as in step 6 of reaction sequence 1.
Step 12: D-Ribose 5-phosphate <=> D-Ribulose 5-phosphate. Reaction R01056 (rpiB), as in step 5 of reaction sequence 1.
Step 13: From the product of step 11: D-Xylulose 5-phosphate <=> D-Ribulose 5-phosphate. Reaction R01529 (rpe), as in step 4 of reaction sequence 1.
Step 14: D-Ribulose 5-phosphate <=> D-Ribulose 1,5-bisphosphate. Reaction R01523. No gene is listed for this step.

Reaction sequence 5 (genes listed for only part of it)
Step 1: Glycine <=> L-Serine. 5,10-Methylenetetrahydrofolate + Glycine + H2O <=> Tetrahydrofolate + L-Serine (R00945, EC 2.1.2.1). Catalysed by glycine hydroxymethyltransferase: GA004_17615.
Step 2: L-Serine <=> Hydroxypyruvate. L-Serine + Glyoxylate <=> Hydroxypyruvate + Glycine (R00588, EC 2.6.1.45). Catalysed by alanine-glyoxylate transaminase / serine-glyoxylate transaminase / serine-pyruvate transaminase: GA004_15750.
Step 3: Hydroxypyruvate <=> D-Glycerate. D-Glycerate + NAD+ <=> Hydroxypyruvate + NADH + H+ (R01388, EC 1.1.1.29). Catalysed by glycerate dehydrogenase: GA004_10910.
Step 4: D-Glycerate <=> 2-Phospho-D-glycerate. D-Glycerate + ATP <=> 2-Phospho-D-glycerate + ADP (R08572, EC 2.7.1.165). Catalysed by glycerate 2-kinase: GA004_00900.
Step 5: 2-Phospho-D-glycerate <=> Phosphoenolpyruvate. 2-Phospho-D-glycerate <=> Phosphoenolpyruvate + H2O (R00658, EC 4.2.1.11). Catalysed by enolase 1/2/3: eno (GA004_08890).
Step 6: Phosphoenolpyruvate <=> Oxaloacetate. Reaction R00345. No gene is listed for this step.
Step 7: Oxaloacetate <=> (S)-Malate. Reaction R00342 (GA004_02870), as in step 4 of reaction sequence 3.
Step 8: (S)-Malate <=> L-Malyl-CoA. Reaction R01256. No gene is listed for this step.
Step 9: L-Malyl-CoA <=> Glyoxylate. Reaction R00473. No gene is listed for this step.
Step 10: Glyoxylate <=> Glycine. Reaction R00588 (GA004_15750), as in step 2 of reaction sequence 5.

Reaction sequence 6 (genes listed for only part of it)
Step 1: D-Galacturonate <=> D-Tagaturonate (R01983, EC 5.3.1.12). Catalysed by glucuronate isomerase: uxaC (GA004_12545).
Step 2: D-Tagaturonate <=> D-Altronate. Reaction R02555. No gene is listed for this step.
Step 3: D-Altronate <=> 2-Dehydro-3-deoxy-D-gluconate. D-Altronate <=> 2-Dehydro-3-deoxy-D-gluconate + H2O (R01540, EC 4.2.1.7). Catalysed by altronate hydrolase: GA004_16150.
Step 4: 2-Dehydro-3-deoxy-D-gluconate <=> 2-Dehydro-3-deoxy-6-phospho-D-gluconate. ATP + 2-Dehydro-3-deoxy-D-gluconate <=> ADP + 2-Dehydro-3-deoxy-6-phospho-D-gluconate (R01541, EC 2.7.1.45). Catalysed by 2-dehydro-3-deoxygluconokinase: GA004_04230, GA004_10255.
Step 5: 2-Dehydro-3-deoxy-6-phospho-D-gluconate <=> Pyruvate + D-Glyceraldehyde 3-phosphate. 2-Dehydro-3-deoxy-6-phospho-D-gluconate <=> D-Glyceraldehyde 3-phosphate + Pyruvate (R05605, EC 4.1.2.14). Catalysed by 2-dehydro-3-deoxyphosphogluconate aldolase / (4S)-4-hydroxy-2-oxoglutarate aldolase: eda (GA004_04235).

Reaction sequence 7 (genes listed for only part of it)
Step 1: D-Ribulose 5-phosphate + Formaldehyde <=> D-arabino-Hex-3-ulose 6-phosphate (R05338, EC 4.1.2.43). Catalysed by 3-hexulose-6-phosphate synthase: GA004_12635.
Step 2: D-arabino-Hex-3-ulose 6-phosphate <=> D-Fructose 6-phosphate. Reaction R05339. No gene is listed for this step.
Step 3: D-Fructose 6-phosphate <=> D-Fructose 1,6-bisphosphate. ATP + D-Fructose 6-phosphate <=> ADP + D-Fructose 1,6-bisphosphate (R00756, EC 2.7.1.11). Catalysed by ATP-dependent phosphofructokinase / diphosphate-dependent phosphofructokinase: GA004_02100.
Step 4: D-Fructose 1,6-bisphosphate <=> D-Glyceraldehyde 3-phosphate. Reaction R01068 (fbaA, GA004_09425), as in step 5 of reaction sequence 4.

Further reactions
- Acetyl-CoA <=> Malonyl-CoA. ATP + Acetyl-CoA + HCO3- <=> ADP + Orthophosphate + Malonyl-CoA (R00742, EC 6.4.1.2). Catalysed by acetyl-CoA carboxylase, biotin carboxylase subunit: accC (GA004_17875); acetyl-CoA carboxylase carboxyl transferase subunit alpha: GA004_08970; acetyl-CoA carboxylase carboxyl transferase subunit beta: accD (GA004_08315); acetyl-CoA carboxylase biotin carboxyl carrier protein: accB (GA004_17870).
- Oxaloacetate + Acetyl-CoA <=> Citrate. Citrate + CoA <=> Acetyl-CoA + H2O + Oxaloacetate (R00351, EC 2.3.3.1). Catalysed by citrate synthase: GA004_16570.
- Isocitrate <=> Oxalosuccinate. Isocitrate + NADP+ <=> Oxalosuccinate + NADPH + H+ (R01899, EC 1.1.1.42). Catalysed by isocitrate dehydrogenase: GA004_17350.
- Oxalosuccinate <=> 2-Oxoglutarate. Oxalosuccinate <=> 2-Oxoglutarate + CO2 (R00268, EC 1.1.1.42). Catalysed by isocitrate dehydrogenase: GA004_17350.
- Phenylacetic acid <=> Phenylacetyl-CoA. ATP + Phenylacetic acid + CoA <=> AMP + Diphosphate + Phenylacetyl-CoA (R02539, EC 6.2.1.30). Catalysed by phenylacetate-CoA ligase: GA004_00250.
- Acetyl phosphate <=> Acetyl-CoA. Acetyl-CoA + Orthophosphate <=> CoA + Acetyl phosphate (R00230, EC 2.3.1.8). Catalysed by phosphate acetyltransferase: GA004_06825.
- Acetate <=> Acetyl-CoA. ATP + Acetate + CoA <=> AMP + Diphosphate + Acetyl-CoA (R00235, EC 6.2.1.1). Catalysed by acetyl-CoA synthetase: acs (GA004_09260).
- 10-Formyltetrahydrofolate <=> 5,10-Methenyltetrahydrofolate. 5,10-Methenyltetrahydrofolate + H2O <=> 10-Formyltetrahydrofolate + H+ (R01655, EC 3.5.4.9). Catalysed by methylenetetrahydrofolate dehydrogenase (NADP+) / methenyltetrahydrofolate cyclohydrolase: folD (GA004_06395).
- 5,10-Methenyltetrahydrofolate <=> 5,10-Methylenetetrahydrofolate. 5,10-Methylenetetrahydrofolate + NADP+ <=> 5,10-Methenyltetrahydrofolate + NADPH (R01220, EC 1.5.1.5). Catalysed by methylenetetrahydrofolate dehydrogenase (NADP+) / methenyltetrahydrofolate cyclohydrolase: folD.
- 5,10-Methylenetetrahydrofolate <=> 5-Methyltetrahydrofolate. 5-Methyltetrahydrofolate + NAD+ <=> 5,10-Methylenetetrahydrofolate + NADH + H+ (R07168, EC 1.5.1.54). Catalysed by methylenetetrahydrofolate reductase (NADH): metF (GA004_10555).
- (2R)-3-Sulfolactate <=> 3-Sulfopyruvate. (2R)-3-Sulfolactate + NAD+ <=> 3-Sulfopyruvate + NADH + H+ (R07136, EC 1.1.1.37). Catalysed by malate dehydrogenase: GA004_02870.
- D-Galactonate <=> 2-Dehydro-3-deoxy-D-galactonate. D-Galactonate <=> 2-Dehydro-3-deoxy-D-galactonate + H2O (R03033, EC 4.2.1.6). Catalysed by galactonate dehydratase: dgoD (GA004_04515), GA004_04585.
- L-Aspartate <=> 4-Phospho-L-aspartate. ATP + L-Aspartate <=> ADP + 4-Phospho-L-aspartate (R00480, EC 2.7.2.4). Catalysed by aspartate kinase: GA004_17255.
- 4-Phospho-L-aspartate <=> L-Aspartate 4-semialdehyde. L-Aspartate 4-semialdehyde + Orthophosphate + NADP+ <=> 4-Phospho-L-aspartate + NADPH + H+ (R02291, EC 1.2.1.11). Catalysed by aspartate-semialdehyde dehydrogenase: GA004_16955.
- L-Ribulose 5-phosphate <=> D-Xylulose 5-phosphate (R05850, EC 5.1.3.4). Catalysed by L-ribulose-5-phosphate 4-epimerase: araD (GA004_11740).
- 2-Oxo-2,3-dihydrofuran-5-acetate <=> 3-Oxoadipate. 2-Oxo-2,3-dihydrofuran-5-acetate + H2O <=> 3-Oxoadipate (R02991, EC 3.1.1.24). Catalysed by 3-oxoadipate enol-lactonase: pcaD (GA004_04020); 3-oxoadipate enol-lactonase / 4-carboxymuconolactone decarboxylase: pcaC (GA004_04015).
- (Z)-But-2-ene-1,2,3-tricarboxylate <=> (2S,3R)-3-Hydroxybutane-1,2,3-tricarboxylate. (2S,3R)-3-Hydroxybutane-1,2,3-tricarboxylate <=> (Z)-But-2-ene-1,2,3-tricarboxylate + H2O (R04425, EC 4.2.1.99). Catalysed by aconitate hydratase 2 / 2-methylisocitrate dehydratase: GA004_14665.
- Acetaldehyde <=> Acetate. Acetaldehyde + NAD+ + H2O <=> Acetate + NADH + H+ (R00710, EC 1.2.1.3). Catalysed by aldehyde dehydrogenase (NAD+): GA004_10020.
- Glycolate <=> Glyoxylate. Glycolate + Oxygen <=> Glyoxylate + Hydrogen peroxide (R00475, EC 1.1.3.15). Catalysed by glycolate dehydrogenase FAD-linked subunit: GA004_04480, GA004_06835; glycolate dehydrogenase FAD-binding subunit: GA004_04475; glycolate dehydrogenase iron-sulfur subunit: glcF (GA004_04470).
- Glycolate <=> Glyoxylate. Glycolate + Acceptor <=> Glyoxylate + Reduced acceptor (R00476, EC 1.1.99.14). Catalysed by glycolate dehydrogenase FAD-linked subunit: GA004_04480, GA004_06835; glycolate dehydrogenase FAD-binding subunit: GA004_04475; glycolate dehydrogenase iron-sulfur subunit: glcF.
- Glycolate <=> Glyoxylate. Glycolate + NAD+ <=> Glyoxylate + NADH + H+ (R00717, EC 1.1.1.29). Catalysed by glycerate dehydrogenase: GA004_10910.
- Pyruvate <=> Phosphoenolpyruvate. ATP + Pyruvate <=> ADP + Phosphoenolpyruvate (R00200, EC 2.7.1.40). Catalysed by pyruvate kinase: pyk (GA004_05855).
- Pyruvate <=> Acetyl-CoA. Pyruvate + CoA + NAD+ <=> Acetyl-CoA + CO2 + NADH + H+ (R00209, EC 1.2.1.104). Catalysed by pyruvate dehydrogenase E1 component subunit alpha: pdhA (GA004_17015); pyruvate dehydrogenase E1 component subunit beta: GA004_17020; dihydrolipoyl dehydrogenase: lpdA (GA004_13955); pyruvate dehydrogenase E2 component (dihydrolipoyllysine-residue acetyltransferase): GA004_17025.
- Pyruvate + Succinate semialdehyde <=> 2,4-Dihydroxyhept-2-enedioate. Succinate semialdehyde + Pyruvate <=> 2,4-Dihydroxyhept-2-enedioate (R01647, EC 4.1.2.52). Catalysed by 4-hydroxy-2-oxoheptanedioate aldolase: GA004_05030.
- L-Glutamate <=> L-Glutamine. 2 L-Glutamate + 2 Oxidized ferredoxin <=> L-Glutamine + 2-Oxoglutarate + 2 Reduced ferredoxin + 2 H+ (R00021, EC 1.4.7.1). Catalysed by glutamate synthase (ferredoxin): gltB (GA004_01940).
- 2-Oxoglutarate <=> Succinyl-CoA. 2-Oxoglutarate + CoA + NAD+ <=> Succinyl-CoA + CO2 + NADH + H+ (R08549, EC 1.2.1.105). Catalysed by 2-oxoglutarate dehydrogenase E1 component: GA004_10570; dihydrolipoyl dehydrogenase: lpdA; 2-oxoglutarate dehydrogenase E2 component (dihydrolipoamide succinyltransferase): sucB (GA004_10575).
- L-Glutamate <=> L-Glutamyl-tRNA(Glu). tRNA(Glu) + L-Glutamate + ATP <=> L-Glutamyl-tRNA(Glu) + Diphosphate + AMP (R05578, EC 6.1.1.17). Catalysed by glutamyl-tRNA synthetase: GA004_05545, GA004_06030.
- L-Glutamyl-tRNA(Glu) <=> (S)-4-Amino-5-oxopentanoate. L-Glutamyl-tRNA(Glu) + NADPH + H+ <=> (S)-4-Amino-5-oxopentanoate + tRNA(Glu) + NADP+ (R04109, EC 1.2.1.70). Catalysed by glutamyl-tRNA reductase: hemA (GA004_08150).
- (S)-4-Amino-5-oxopentanoate <=> 5-Aminolevulinate. 5-Aminolevulinate <=> (S)-4-Amino-5-oxopentanoate (R02272, EC 5.4.3.8). Catalysed by glutamate-1-semialdehyde 2,1-aminomutase: hemL (GA004_12435).
- 5-Aminolevulinate <=> Porphobilinogen. 2 5-Aminolevulinate <=> Porphobilinogen + 2 H2O (R00036, EC 4.2.1.24). Catalysed by porphobilinogen synthase: hemB (GA004_10940).
- Porphobilinogen <=> Hydroxymethylbilane. 4 Porphobilinogen + H2O <=> Hydroxymethylbilane + 4 Ammonia (R00084, EC 2.5.1.61). Catalysed by hydroxymethylbilane synthase: hemC (GA004_16920).
- Hydroxymethylbilane <=> Uroporphyrinogen III. Hydroxymethylbilane <=> Uroporphyrinogen III + H2O (R03165, EC 4.2.1.75). Catalysed by uroporphyrinogen III methyltransferase / synthase: cobA (GA004_16915).
- Uroporphyrinogen III <=> Precorrin 2. 2 S-Adenosyl-L-methionine + Uroporphyrinogen III <=> 2 S-Adenosyl-L-homocysteine + Precorrin 2 (R03194, EC 2.1.1.107). Catalysed by uroporphyrinogen III methyltransferase / synthase: cobA.
- 3-Phospho-D-glycerate <=> 3-Phosphonooxypyruvate. 3-Phospho-D-glycerate + NAD+ <=> 3-Phosphonooxypyruvate + NADH + H+ (R01513, EC 1.1.1.95). Catalysed by D-3-phosphoglycerate dehydrogenase / 2-oxoglutarate reductase: serA (GA004_17270).
- D-Fructose 6-phosphate <=> D-Fructose 1,6-bisphosphate. Diphosphate + D-Fructose 6-phosphate <=> Orthophosphate + D-Fructose 1,6-bisphosphate (R00764, EC 2.7.1.90). Catalysed by diphosphate-dependent phosphofructokinase: GA004_01565; ATP-dependent phosphofructokinase / diphosphate-dependent phosphofructokinase: GA004_02100.
- D-Ribose 5-phosphate <=> 5-Phospho-alpha-D-ribose 1-diphosphate. ATP + D-Ribose 5-phosphate <=> AMP + 5-Phospho-alpha-D-ribose 1-diphosphate (R01049, EC 2.7.6.1). Catalysed by ribose-phosphate pyrophosphokinase: GA004_13390.
- L-Serine <=> O-Acetyl-L-serine. L-Serine + Acetyl-CoA <=> O-Acetyl-L-serine + CoA (R00586, EC 2.3.1.30). Catalysed by serine O-acetyltransferase: cysE (GA004_03610).
- Hydrogen sulfide + O-Acetyl-L-serine <=> Acetate + L-Cysteine. O-Acetyl-L-serine + Hydrogen sulfide <=> L-Cysteine + Acetate (R00897, EC 2.5.1.47). Catalysed by cysteine synthase: cysK (GA004_15310).
- L-Serine <=> 5,10-Methylenetetrahydromethanopterin. L-Serine + 5,6,7,8-Tetrahydromethanopterin <=> 5,10-Methylenetetrahydromethanopterin + Glycine + H2O (R09099, EC 2.1.2.1). Catalysed by glycine hydroxymethyltransferase: GA004_17615.
- 2-Phospho-D-glycerate <=> 3-Phospho-D-glycerate (R01518, EC 5.4.2.12). Catalysed by 2,3-bisphosphoglycerate-independent phosphoglycerate mutase: gpmI (GA004_15220).
- alpha-D-Glucose 6-phosphate <=> beta-D-Fructose 6-phosphate (R02740, EC 5.3.1.9). Catalysed by glucose-6-phosphate isomerase: GA004_08565.
- Benzene-1,2,4-triol <=> 2-Maleylacetate. Benzene-1,2,4-triol + Oxygen <=> 2-Maleylacetate (R03891, EC 1.13.11.37). Catalysed by hydroxyquinol 1,2-dioxygenase: GA004_17090.
- Benzene-1,2,4-triol <=> 3-Hydroxy-cis,cis-muconate. Benzene-1,2,4-triol + Oxygen <=> 3-Hydroxy-cis,cis-muconate (R04061, EC 1.13.11.37). Catalysed by hydroxyquinol 1,2-dioxygenase: GA004_17090.
- 3,4-Dihydroxybenzoate <=> 3-Carboxy-cis,cis-muconate. 3,4-Dihydroxybenzoate + Oxygen <=> 3-Carboxy-cis,cis-muconate (R01631, EC 1.13.11.3). Catalysed by protocatechuate 3,4-dioxygenase, alpha subunit: pcaG (GA004_04035); protocatechuate 3,4-dioxygenase, beta subunit: pcaH (GA004_04040).
- 4-Hydroxybenzoate <=> 3,4-Dihydroxybenzoate. 4-Hydroxybenzoate + Oxygen + NADPH + H+ <=> 3,4-Dihydroxybenzoate + NADP+ + H2O (R01298, EC 1.14.13.2). Catalysed by p-hydroxybenzoate 3-monooxygenase: pobA (GA004_04045).
- 2-Dehydro-3-deoxy-D-gluconate <=> (4S)-4,6-Dihydroxy-2,5-dioxohexanoate. 2-Dehydro-3-deoxy-D-gluconate + NAD+ <=> (4S)-4,6-Dihydroxy-2,5-dioxohexanoate + NADH + H+ (R01542, EC 1.1.1.127). Catalysed by 2-dehydro-3-deoxy-D-gluconate 5-dehydrogenase: GA004_05345.
- L-Aspartate 4-semialdehyde <=> (2S,4S)-4-Hydroxy-2,3,4,5-tetrahydrodipicolinate. L-Aspartate 4-semialdehyde + Pyruvate <=> (2S,4S)-4-Hydroxy-2,3,4,5-tetrahydrodipicolinate + H2O (R10147, EC 4.3.3.7). Catalysed by 4-hydroxy-tetrahydrodipicolinate synthase: dapA (GA004_08140), GA004_14080.
- Xanthine <=> Urate. Xanthine + NAD+ + H2O <=> Urate + NADH + H+ (R02103, EC 1.17.1.4). Catalysed by xanthine dehydrogenase small subunit: GA004_13710; xanthine dehydrogenase large subunit: GA004_13715.
- 5-Hydroxyisourate <=> 5-Hydroxy-2-oxo-4-ureido-2,5-dihydro-1H-imidazole-5-carboxylate. 5-Hydroxyisourate + H2O <=> 5-Hydroxy-2-oxo-4-ureido-2,5-dihydro-1H-imidazole-5-carboxylate (R06601, EC 3.5.2.17). Catalysed by 5-hydroxyisourate hydrolase: uraH (GA004_13750).
- (S)-Allantoin <=> Allantoate. (S)-Allantoin + H2O <=> Allantoate (R02425, EC 3.5.2.5). Catalysed by allantoinase: allB (GA004_13760).
- Ammonia <=> L-Glutamine. ATP + L-Glutamate + Ammonia <=> ADP + Orthophosphate + L-Glutamine (R00253, EC 6.3.1.2). Catalysed by glutamine synthetase: GA004_08950.
- Allantoate <=> (S)-Ureidoglycine. Allantoate + H2O <=> (S)-Ureidoglycine + Ammonia + CO2 (R02423, EC 3.5.3.9). Catalysed by allantoate deiminase: GA004_13755.
- Acrylic acid <=> Propenoyl-CoA. Acetyl-CoA + Acrylic acid <=> Acetate + Propenoyl-CoA (R05509, EC 2.8.3.12). Catalysed by glutaconate CoA-transferase, subunit B: GA004_13640.
- Acrylic acid <=> Acrylamide. Acrylic acid + Ammonia <=> Acrylamide + H2O (R05551, EC 3.5.1.4). Catalysed by amidase: GA004_02670, GA004_02675, GA004_02680, GA004_02685, GA004_02690, GA004_02705, GA004_08075, GA004_09160, GA004_09165, GA004_09180, GA004_09185.
- 3'-Phosphoadenylyl sulfate <=> Adenylyl sulfate. 3'-Phosphoadenylyl sulfate + H2O <=> Adenylyl sulfate + Orthophosphate (R00508, EC 3.1.3.7). Catalysed by 3'(2'), 5'-bisphosphate nucleotidase: GA004_06740; bifunctional oligoribonuclease and PAP phosphatase NrnA: GA004_16095.
- O-Succinyl-L-homoserine + Hydrogen sulfide <=> L-Homocysteine + Succinate (R01288, EC 2.5.1.48). Catalysed by cystathionine gamma-synthase: GA004_00390.
- Thiosulfate <=> Sulfite. Thiosulfate + Cyanide ion <=> Sulfite + Thiocyanate (R01931, EC 2.8.1.1). Catalysed by thiosulfate sulfurtransferase: GA004_08835.
- 2-Dehydro-3-deoxy-L-galactonate <=> (4S)-4,6-Dihydroxy-2,5-dioxohexanoate. 2-Dehydro-3-deoxy-L-galactonate + NAD+ <=> (4S)-4,6-Dihydroxy-2,5-dioxohexanoate + NADH + H+ (R11035, EC 1.1.1.389). Catalysed by 2-dehydro-3-deoxy-L-galactonate 5-dehydrogenase: GA004_05340.
- Parapyruvate <=> Pyruvate. Parapyruvate <=> 2 Pyruvate (R00008, EC 4.1.3.17). Catalysed by 4-hydroxy-4-methyl-2-oxoglutarate aldolase: GA004_04620.
- UDP-glucose <=> UDP-glucuronate. UDP-glucose + H2O + 2 NAD+ <=> UDP-glucuronate + 2 NADH + 2 H+ (R00286, EC 1.1.1.22). Catalysed by UDPglucose 6-dehydrogenase: GA004_13270.
- 4-Carboxy-4-hydroxy-2-oxoadipate <=> Pyruvate + Oxaloacetate. 4-Carboxy-4-hydroxy-2-oxoadipate <=> Oxaloacetate + Pyruvate (R00350, EC 4.1.3.17). Catalysed by 4-hydroxy-4-methyl-2-oxoglutarate aldolase: GA004_04620.
- O-Phospho-L-serine <=> L-Serine. O-Phospho-L-serine + H2O <=> L-Serine + Orthophosphate (R00582, EC 3.1.3.3). Catalysed by phosphoserine / homoserine phosphotransferase: thrH (GA004_12150).
- D-Fructose <=> D-Fructose 1-phosphate. ATP + D-Fructose <=> ADP + D-Fructose 1-phosphate (R00866, EC 2.7.1.3). Catalysed by ketohexokinase: GA004_15735.
- D-Fructose 1-phosphate <=> Glycerone phosphate. D-Fructose 1-phosphate <=> Glycerone phosphate + D-Glyceraldehyde (R02568, EC 4.1.2.13). Catalysed by fructose-bisphosphate aldolase, class II: fbaA; fructose-bisphosphate aldolase, class I: GA004_09425.
- D-Glucose 1-phosphate <=> alpha-D-Glucose. D-Glucose 1-phosphate + H2O <=> alpha-D-Glucose + Orthophosphate (R00947, EC 3.1.3.10). Catalysed by glucose-1-phosphatase: GA004_14855.
- alpha-D-Glucose <=> beta-D-Glucose (R01602, EC 5.1.3.3). Catalysed by aldose 1-epimerase: GA004_03350, GA004_10340, GA004_11125.
- beta-D-Glucose <=> D-Glucono-1,5-lactone. beta-D-Glucose + NAD+ <=> D-Glucono-1,5-lactone + NADH + H+ (R01520, EC 1.1.1.47). Catalysed by glucose 1-dehydrogenase: GA004_10905.
- D-Glucono-1,5-lactone <=> D-Gluconic acid. D-Glucono-1,5-lactone + H2O <=> D-Gluconic acid (R01519, EC 3.1.1.17). Catalysed by gluconolactonase: GA004_00890, GA004_04540, GA004_07740, GA004_11615, GA004_12270, GA004_13125.
- beta-D-Glucose <=> D-Glucono-1,5-lactone. beta-D-Glucose + NADP+ <=> D-Glucono-1,5-lactone + NADPH + H+ (R01521, EC 1.1.1.47). Catalysed by glucose 1-dehydrogenase: GA004_10905.
- D-Glucose 1-phosphate <=> alpha-D-Glucose 6-phosphate (R00959, EC 5.4.2.2). Catalysed by phosphoglucomutase: GA004_10385.
- Butanoyl-CoA <=> Crotonoyl-CoA. Butanoyl-CoA + NAD+ <=> Crotonoyl-CoA + NADH + H+ (R01171, EC 1.3.1.44). Catalysed by enoyl-[acyl-carrier protein] reductase / trans-2-enoyl-CoA reductase (NAD+): GA004_17315.
- myo-Inositol <=> 2,4,6/3,5-Pentahydroxycyclohexanone. myo-Inositol + NAD+ <=> 2,4,6/3,5-Pentahydroxycyclohexanone + NADH + H+ (R01183, EC 1.1.1.18). Catalysed by myo-inositol 2-dehydrogenase / D-chiro-inositol 1-dehydrogenase: GA004_15905.
- Benzoyl phosphate <=> Benzoate. Benzoyl phosphate + H2O <=> Benzoate + Orthophosphate (R01421, EC 3.6.1.7). Catalysed by acylphosphatase: GA004_09465.
- D-Glucuronate <=> D-Fructuronate (R01482, EC 5.3.1.12). Catalysed by glucuronate isomerase: uxaC.
- Pyridoxamine <=> Pyridoxal. Pyridoxamine + H2O + Oxygen <=> Pyridoxal + Ammonia + Hydrogen peroxide (R01710, EC 1.4.3.5). Catalysed by pyridoxamine 5'-phosphate oxidase: pdxH (GA004_06195).
- Pyridoxine <=> Pyridoxal. Pyridoxine + Oxygen <=> Pyridoxal + Hydrogen peroxide (R01711, EC 1.4.3.5). Catalysed by pyridoxamine 5'-phosphate oxidase: pdxH.
- L-Homoserine <=> O-Phospho-L-homoserine. ATP + L-Homoserine <=> ADP + O-Phospho-L-homoserine (R01771, EC 2.7.1.39). Catalysed by phosphoserine / homoserine phosphotransferase: thrH.
- O-Phospho-L-homoserine <=> L-Threonine. O-Phospho-L-homoserine + H2O <=> L-Threonine + Orthophosphate (R01466, EC 4.2.3.1). Catalysed by threonine synthase: GA004_17250.
- L-Homoserine <=> L-Aspartate 4-semialdehyde. L-Homoserine + NAD+ <=> L-Aspartate 4-semialdehyde + NADH + H+ (R01773, EC 1.1.1.3). Catalysed by homoserine dehydrogenase: GA004_17260.
- L-Homoserine <=> L-Aspartate 4-semialdehyde. L-Homoserine + NADP+ <=> L-Aspartate 4-semialdehyde + NADPH + H+ (R01775, EC 1.1.1.3). Catalysed by homoserine dehydrogenase: GA004_17260.
- L-Homoserine <=> O-Succinyl-L-homoserine. Succinyl-CoA + L-Homoserine <=> CoA + O-Succinyl-L-homoserine (R01777, EC 2.3.1.46). Catalysed by homoserine O-acetyltransferase/O-succinyltransferase: GA004_00840.
- L-Rhamnose <=> L-Rhamnulose (R02437, EC 5.3.1.14). Catalysed by L-rhamnose isomerase / sugar isomerase: GA004_11640.
- L-Rhamnulose <=> L-Rhamnulose 1-phosphate. ATP + L-Rhamnulose <=> ADP + L-Rhamnulose 1-phosphate (R03014, EC 2.7.1.5). Catalysed by rhamnulokinase: GA004_11630.
- L-Rhamnonate <=> 2-Dehydro-3-deoxy-L-rhamnonate. L-Rhamnonate <=> 2-Dehydro-3-deoxy-L-rhamnonate + H2O (R03774, EC 4.2.1.90). Catalysed by L-rhamnonate dehydratase: GA004_11325.
- 2-Dehydro-3-deoxy-L-rhamnonate <=> 2,4-Diketo-3-deoxy-L-fuconate. 2-Dehydro-3-deoxy-L-rhamnonate + NAD+ <=> 2,4-Diketo-3-deoxy-L-fuconate + NADH + H+ (R11339, EC 1.1.1.401). Catalysed by 2-dehydro-3-deoxy-L-rhamnonate dehydrogenase (NAD+): GA004_12465.
- epsilon-Caprolactone <=> 6-Hydroxyhexanoic acid. epsilon-Caprolactone + H2O <=> 6-Hydroxyhexanoic acid (R03751, EC 3.1.1.17). Catalysed by gluconolactonase: GA004_00890, GA004_04540, GA004_07740, GA004_11615, GA004_12270, GA004_13125.
- LL-2,6-Diaminoheptanedioate <=> meso-2,6-Diaminoheptanedioate (R02735, EC 5.1.1.7). Catalysed by diaminopimelate epimerase: dapF (GA004_10925).
- meso-2,6-Diaminoheptanedioate <=> L-Lysine. meso-2,6-Diaminoheptanedioate <=> L-Lysine + CO2 (R00451, EC 4.1.1.20). Catalysed by diaminopimelate decarboxylase: GA004_13225.
- 2-Carboxy-2,5-dihydro-5-oxofuran-2-acetate <=> 3-Carboxy-cis,cis-muconate (R03307, EC 5.5.1.2). Catalysed by 3-carboxy-cis,cis-muconate cycloisomerase: pcaB (GA004_04025).
- 2-Carboxy-2,5-dihydro-5-oxofuran-2-acetate <=> 2-Oxo-2,3-dihydrofuran-5-acetate. 2-Carboxy-2,5-dihydro-5-oxofuran-2-acetate <=> 2-Oxo-2,3-dihydrofuran-5-acetate + CO2 (R03470, EC 4.1.1.44). Catalysed by 3-oxoadipate enol-lactonase / 4-carboxymuconolactone decarboxylase: pcaC.
- D-Allose 6-phosphate <=> D-Allulose 6-phosphate (R09030, EC 5.3.1.6). Catalysed by ribose 5-phosphate isomerase B: rpiB.
- O-Phospho-L-serine <=> 3-Phosphonooxypyruvate. O-Phospho-L-serine + 2-Oxoglutarate <=> 3-Phosphonooxypyruvate + L-Glutamate (R04173, EC 2.6.1.52). Catalysed by phosphoserine aminotransferase: GA004_06840.
- 2,3,4,5-Tetrahydrodipicolinate <=> (2S,4S)-4-Hydroxy-2,3,4,5-tetrahydrodipicolinate. 2,3,4,5-Tetrahydrodipicolinate + NAD+ + H2O <=> (2S,4S)-4-Hydroxy-2,3,4,5-tetrahydrodipicolinate + NADH + H+ (R04198, EC 1.17.1.8). Catalysed by 4-hydroxy-tetrahydrodipicolinate reductase: dapB (GA004_08135).
- 2,3,4,5-Tetrahydrodipicolinate <=> (2S,4S)-4-Hydroxy-2,3,4,5-tetrahydrodipicolinate. 2,3,4,5-Tetrahydrodipicolinate + NADP+ + H2O <=> (2S,4S)-4-Hydroxy-2,3,4,5-tetrahydrodipicolinate + NADPH + H+ (R04199, EC 1.17.1.8). Catalysed by 4-hydroxy-tetrahydrodipicolinate reductase: dapB.
- N-Succinyl-LL-2,6-diaminoheptanedioate <=> N-Succinyl-2-L-amino-6-oxoheptanedioate. N-Succinyl-LL-2,6-diaminoheptanedioate + 2-Oxoglutarate <=> N-Succinyl-2-L-amino-6-oxoheptanedioate + L-Glutamate (R04475, EC 2.6.1.17). Catalysed by acetylornithine/N-succinyldiaminopimelate aminotransferase: GA004_01845.
- (1E,3E)-4-Hydroxybuta-1,3-diene-1,2,4-tricarboxylate <=> (1E)-4-Oxobut-1-ene-1,2,4-tricarboxylate. (1E)-4-Oxobut-1-ene-1,2,4-tricarboxylate <=> (1E,3E)-4-Hydroxybuta-1,3-diene-1,2,4-tricarboxylate (R07839, EC 5.3.2.8). Catalysed by 4-oxalomesaconate tautomerase: GA004_04615.
- Chloroacetaldehyde <=> Chloroacetic acid. Chloroacetaldehyde + NAD+ + H2O <=> Chloroacetic acid + NADH + H+ (R05286, EC 1.2.1.3). Catalysed by aldehyde dehydrogenase (NAD+): GA004_10020.
- Chloroacetic acid <=> Glycolate. Chloroacetic acid + H2O <=> Glycolate + Hydrochloric acid (R05287, EC 3.8.1.2). Catalysed by 2-haloacid dehalogenase: GA004_11995.
- trans-3-Chloroallyl aldehyde <=> trans-3-Chloroacrylic acid. trans-3-Chloroallyl aldehyde + H2O <=> trans-3-Chloroacrylic acid + 2 H+ (R05237, EC 1.2.1.3). Catalysed by aldehyde dehydrogenase (NAD+): GA004_10020.
- cis-3-Chloroallyl aldehyde <=> cis-3-Chloroacrylic acid. cis-3-Chloroallyl aldehyde + H2O <=> cis-3-Chloroacrylic acid + 2 H+ (R05238, EC 1.2.1.3). Catalysed by aldehyde dehydrogenase (NAD+): GA004_10020.
- 4-Hydroxyphenacyl alcohol <=> 4-Hydroxybenzoate. 4-Hydroxyphenacyl alcohol + Oxygen <=> 4-Hydroxybenzoate + Formate (R01305, EC 1.13.11.41). Catalysed by 2,4'-dihydroxyacetophenone dioxygenase: GA004_11135.
- 2-Phenylacetamide <=> Phenylacetic acid. 2-Phenylacetamide + H2O <=> Phenylacetic acid + Ammonia (R02540, EC 3.5.1.4). Catalysed by amidase: GA004_02670, GA004_02675, GA004_02680, GA004_02685, GA004_02690, GA004_02705, GA004_08075, GA004_09160, GA004_09165, GA004_09180, GA004_09185.
- Benzamide <=> Benzoate. Benzamide + H2O <=> Benzoate + Ammonia (R05590, EC 3.5.1.4). Catalysed by amidase: GA004_02670, GA004_02675, GA004_02680, GA004_02685, GA004_02690, GA004_02705, GA004_08075, GA004_09160, GA004_09165, GA004_09180, GA004_09185.
- L-Fucono-1,5-lactone <=> L-Fuconate. L-Fucono-1,5-lactone + H2O <=> L-Fuconate (R10689, EC 3.1.1.120). Catalysed by L-fucono-1,5-lactonase: GA004_03195, GA004_11300.
- 1D-chiro-Inositol <=> 1-Keto-D-chiro-inositol. 1D-chiro-Inositol + NAD+ <=> 1-Keto-D-chiro-inositol + NADH + H+ (R09951, EC 1.1.1.369). Catalysed by myo-inositol 2-dehydrogenase / D-chiro-inositol 1-dehydrogenase: GA004_15905.
- beta-L-Fucopyranose <=> L-Fucono-1,5-lactone. beta-L-Fucopyranose + NADP+ <=> L-Fucono-1,5-lactone + NADPH + H+ (R13105, EC 1.1.1.435). Catalysed by L-fucose dehydrogenase: GA004_03645.

Other genes on the map
- fucU (GA004_10630): L-fucose mutarotase [K02431; EC 5.1.3.29]

The pathway described above: Microbial metabolism in diverse environments - Candidatus Pelagisphaera phototrophica
KEGG pathway ppht01120
Class: Pathway map

Modules complete in this genome
- Pentose phosphate pathway (Pentose phosphate cycle) (M00004)
- Pentose phosphate pathway, oxidative phase, glucose-6P => ribulose-5P (M00006)
- Pentose phosphate pathway, non-oxidative phase, fructose-6P => ribose-5P (M00007)
- Assimilatory sulfate reduction, sulfate => H2S (M00176)
